# Lipoic acid metabolism - Microbulbifer sp. GL-2
KEGG pathway micz00785
Organism: Microbulbifer sp. GL-2 (Prokaryotes > Bacteria > other Gammaproteobacteria > Microbulbifer)
Projected from a reference pathway through KEGG orthologs, so not all of it need apply to this organism.
Class: Metabolism > Metabolism of cofactors and vitamins

## Pyruvate oxidation, pyruvate => acetyl-CoA (module M00307, complete in this genome)
Step 1: Pyruvate + Thiamin diphosphate => 2-(alpha-Hydroxyethyl)thiamine diphosphate. Pyruvate + Thiamin diphosphate <=> 2-(alpha-Hydroxyethyl)thiamine diphosphate + CO2 (R00014, EC 1.2.4.1). Catalysed by pyruvate dehydrogenase E1 component: aceE (GL2_06240).
Step 2: 2-(alpha-Hydroxyethyl)thiamine diphosphate + Enzyme N6-(lipoyl)lysine <=> [Dihydrolipoyllysine-residue acetyltransferase] S-acetyldihydrolipoyllysine + Thiamin diphosphate (R03270, EC 1.2.4.1). Catalysed by pyruvate dehydrogenase E1 component: aceE.
Step 3: [Dihydrolipoyllysine-residue acetyltransferase] S-acetyldihydrolipoyllysine => Acetyl-CoA + Enzyme N6-(dihydrolipoyl)lysine. Acetyl-CoA + Enzyme N6-(dihydrolipoyl)lysine <=> CoA + [Dihydrolipoyllysine-residue acetyltransferase] S-acetyldihydrolipoyllysine (R02569, EC 2.3.1.12). Catalysed by pyruvate dehydrogenase E2 component (dihydrolipoyllysine-residue acetyltransferase): aceF (GL2_06230).
* Alternative to steps 1-3: Pyruvate => Acetyl-CoA. Pyruvate + CoA + NAD+ <=> Acetyl-CoA + CO2 + NADH + H+ (R00209, EC 1.2.1.104). Catalysed by pyruvate dehydrogenase E1 component: aceE; dihydrolipoyl dehydrogenase: lpdG (GL2_24390); pyruvate dehydrogenase E2 component (dihydrolipoyllysine-residue acetyltransferase): aceF.
Step 4: Enzyme N6-(dihydrolipoyl)lysine <=> Enzyme N6-(lipoyl)lysine. Enzyme N6-(dihydrolipoyl)lysine + NAD+ <=> Enzyme N6-(lipoyl)lysine + NADH + H+ (R07618, EC 1.8.1.4). Catalysed by dihydrolipoyl dehydrogenase: lpdG.

## Lipoic acid biosynthesis, plants and bacteria, octanoyl-ACP => dihydrolipoyl-E2/H (module M00881, complete in this genome)
Step 1: Octanoyl-[acp] => [Lipoyl-carrier protein E2]-N6-octanoyl-L-lysine. Octanoyl-[acp] + Lipoyl-carrier protein E2 <=> [Lipoyl-carrier protein E2]-N6-octanoyl-L-lysine + Acyl-carrier protein (R12427, EC 2.3.1.181). Catalysed by lipoyl(octanoyl) transferase: lipB (GL2_22260).
Step 2: [Lipoyl-carrier protein E2]-N6-octanoyl-L-lysine => Enzyme N6-(dihydrolipoyl)lysine. [Lipoyl-carrier protein E2]-N6-octanoyl-L-lysine + [Fe-S] cluster scaffold protein carrying a [4Fe-4S]2+ cluster + 2 S-Adenosyl-L-methionine + 2 Reduced [2Fe-2S] ferredoxin + 8 H+ <=> Enzyme N6-(dihydrolipoyl)lysine + [Fe-S] cluster scaffold protein + 2 Hydrogen sulfide + 4 Fe2+ + 2 L-Methionine + 2 5'-Deoxyadenosine + 2 Oxidized [2Fe-2S] ferredoxin (R12423, EC 2.8.1.8). Catalysed by lipoyl synthase: lipA_3 (GL2_22270).
Step 3: From the substrate of step 1: Octanoyl-[acp] => [Glycine cleavage system H]-N6-octanoyl-L-lysine. Octanoyl-[acp] + Glycine cleavage system H <=> [Glycine cleavage system H]-N6-octanoyl-L-lysine + Acyl-carrier protein (R12428, EC 2.3.1.181). Catalysed by lipoyl(octanoyl) transferase: lipB.
Step 4: [Glycine cleavage system H]-N6-octanoyl-L-lysine => Dihydrolipoylprotein. [Glycine cleavage system H]-N6-octanoyl-L-lysine + [Fe-S] cluster scaffold protein carrying a [4Fe-4S]2+ cluster + 2 S-Adenosyl-L-methionine + 2 Reduced [2Fe-2S] ferredoxin + 8 H+ <=> Dihydrolipoylprotein + [Fe-S] cluster scaffold protein + 2 Hydrogen sulfide + 4 Fe2+ + 2 L-Methionine + 2 5'-Deoxyadenosine + 2 Oxidized [2Fe-2S] ferredoxin (R12424, EC 2.8.1.8). Catalysed by lipoyl synthase: lipA_3.

## Glycine cleavage system (module M00621, complete in this genome)
Step 1: Glycine + Lipoylprotein <=> [Protein]-S8-aminomethyldihydrolipoyllysine + CO2 (R03425, EC 1.4.4.2). Catalysed by glycine cleavage system P protein (glycine dehydrogenase): gcvP (GL2_04410).
Step 2: [Protein]-S8-aminomethyldihydrolipoyllysine + Tetrahydrofolate <=> Dihydrolipoylprotein + 5,10-Methylenetetrahydrofolate + Ammonia (R04125, EC 2.1.2.10). Catalysed by glycine cleavage system T protein (aminomethyltransferase): gcvT (GL2_17430).
Step 3: Dihydrolipoylprotein <=> Lipoylprotein. Dihydrolipoylprotein + NAD+ <=> Lipoylprotein + NADH + H+ (R03815, EC 1.8.1.4). Catalysed by dihydrolipoyl dehydrogenase: lpdG.
Step 4: From the substrate of step 2: Glycine + Tetrahydrofolate => Ammonia + 5,10-Methylenetetrahydrofolate. Glycine + Tetrahydrofolate + NAD+ <=> 5,10-Methylenetetrahydrofolate + Ammonia + CO2 + NADH + H+ (R01221, EC 1.4.1.27). Catalysed by glycine cleavage system P protein (glycine dehydrogenase): gcvP; dihydrolipoyl dehydrogenase: lpdG; glycine cleavage system T protein (aminomethyltransferase): gcvT; glycine cleavage system H protein: gcvH (GL2_17440).

## Further reactions
* Links Enzyme N6-(dihydrolipoyl)lysine + 2-Methylpropanoyl-CoA and [Dihydrolipoyllysine-residue (2-methylpropanoyl)transferase] S-(2-methylpropanoyl)dihydrolipoyllysine. 2-Methylpropanoyl-CoA + Enzyme N6-(dihydrolipoyl)lysine <=> CoA + [Dihydrolipoyllysine-residue (2-methylpropanoyl)transferase] S-(2-methylpropanoyl)dihydrolipoyllysine (R02662, EC 2.3.1.168). Catalysed by 2-oxoisovalerate dehydrogenase E2 component (dihydrolipoyl transacylase): GL2_14060.
* Links Enzyme N6-(dihydrolipoyl)lysine + (S)-2-Methylbutanoyl-CoA and [Dihydrolipoyllysine-residue (2-methylpropanoyl)transferase] S-(2-methylbutanoyl)dihydrolipoyllysine. (S)-2-Methylbutanoyl-CoA + Enzyme N6-(dihydrolipoyl)lysine <=> CoA + [Dihydrolipoyllysine-residue (2-methylpropanoyl)transferase] S-(2-methylbutanoyl)dihydrolipoyllysine (R03174, EC 2.3.1.168). Catalysed by 2-oxoisovalerate dehydrogenase E2 component (dihydrolipoyl transacylase): GL2_14060.
* Links Enzyme N6-(dihydrolipoyl)lysine + 3-Methylbutanoyl-CoA and [Dihydrolipoyllysine-residue (2-methylpropanoyl)transferase] S-(3-methylbutanoyl)dihydrolipoyllysine. 3-Methylbutanoyl-CoA + Enzyme N6-(dihydrolipoyl)lysine <=> CoA + [Dihydrolipoyllysine-residue (2-methylpropanoyl)transferase] S-(3-methylbutanoyl)dihydrolipoyllysine (R04097, EC 2.3.1.168). Catalysed by 2-oxoisovalerate dehydrogenase E2 component (dihydrolipoyl transacylase): GL2_14060.
* 2-Oxoglutarate + Thiamin diphosphate => 3-Carboxy-1-hydroxypropyl-ThPP. 2-Oxoglutarate + Thiamin diphosphate <=> 3-Carboxy-1-hydroxypropyl-ThPP + CO2 (R00621, EC 1.2.4.2). Catalysed by 2-oxoglutarate dehydrogenase E1 component: sucA (GL2_24370).
* 3-Carboxy-1-hydroxypropyl-ThPP + Enzyme N6-(lipoyl)lysine <=> [Dihydrolipoyllysine-residue succinyltransferase] S-succinyldihydrolipoyllysine + Thiamin diphosphate (R03316, EC 1.2.4.2). Catalysed by 2-oxoglutarate dehydrogenase E1 component: sucA.
* Links Thiamin diphosphate + 3-Methyl-2-oxobutanoic acid and 2-Methyl-1-hydroxypropyl-ThPP. 3-Methyl-2-oxobutanoic acid + Thiamin diphosphate <=> 2-Methyl-1-hydroxypropyl-ThPP + CO2 (R07599, EC 1.2.4.4). Catalysed by 2-oxoisovalerate dehydrogenase E1 component subunit alpha: GL2_14040; 2-oxoisovalerate dehydrogenase E1 component subunit beta: GL2_14050.
* Links 2-Methyl-1-hydroxypropyl-ThPP + Enzyme N6-(lipoyl)lysine and Thiamin diphosphate + [Dihydrolipoyllysine-residue (2-methylpropanoyl)transferase] S-(2-methylpropanoyl)dihydrolipoyllysine. 2-Methyl-1-hydroxypropyl-ThPP + Enzyme N6-(lipoyl)lysine <=> [Dihydrolipoyllysine-residue (2-methylpropanoyl)transferase] S-(2-methylpropanoyl)dihydrolipoyllysine + Thiamin diphosphate (R07600, EC 1.2.4.4). Catalysed by 2-oxoisovalerate dehydrogenase E1 component subunit alpha: GL2_14040; 2-oxoisovalerate dehydrogenase E1 component subunit beta: GL2_14050.
* Links Thiamin diphosphate + 4-Methyl-2-oxopentanoate and 3-Methyl-1-hydroxybutyl-ThPP. 4-Methyl-2-oxopentanoate + Thiamin diphosphate <=> 3-Methyl-1-hydroxybutyl-ThPP + CO2 (R07601, EC 1.2.4.4). Catalysed by 2-oxoisovalerate dehydrogenase E1 component subunit alpha: GL2_14040; 2-oxoisovalerate dehydrogenase E1 component subunit beta: GL2_14050.
* Links 3-Methyl-1-hydroxybutyl-ThPP + Enzyme N6-(lipoyl)lysine and Thiamin diphosphate + [Dihydrolipoyllysine-residue (2-methylpropanoyl)transferase] S-(3-methylbutanoyl)dihydrolipoyllysine. 3-Methyl-1-hydroxybutyl-ThPP + Enzyme N6-(lipoyl)lysine <=> [Dihydrolipoyllysine-residue (2-methylpropanoyl)transferase] S-(3-methylbutanoyl)dihydrolipoyllysine + Thiamin diphosphate (R07602, EC 1.2.4.4). Catalysed by 2-oxoisovalerate dehydrogenase E1 component subunit alpha: GL2_14040; 2-oxoisovalerate dehydrogenase E1 component subunit beta: GL2_14050.
* Links Thiamin diphosphate + (S)-3-Methyl-2-oxopentanoic acid and 2-Methyl-1-hydroxybutyl-ThPP. (S)-3-Methyl-2-oxopentanoic acid + Thiamin diphosphate <=> 2-Methyl-1-hydroxybutyl-ThPP + CO2 (R07603, EC 1.2.4.4). Catalysed by 2-oxoisovalerate dehydrogenase E1 component subunit alpha: GL2_14040; 2-oxoisovalerate dehydrogenase E1 component subunit beta: GL2_14050.
* Links 2-Methyl-1-hydroxybutyl-ThPP + Enzyme N6-(lipoyl)lysine and Thiamin diphosphate + [Dihydrolipoyllysine-residue (2-methylpropanoyl)transferase] S-(2-methylbutanoyl)dihydrolipoyllysine. 2-Methyl-1-hydroxybutyl-ThPP + Enzyme N6-(lipoyl)lysine <=> [Dihydrolipoyllysine-residue (2-methylpropanoyl)transferase] S-(2-methylbutanoyl)dihydrolipoyllysine + Thiamin diphosphate (R07604, EC 1.2.4.4). Catalysed by 2-oxoisovalerate dehydrogenase E1 component subunit alpha: GL2_14040; 2-oxoisovalerate dehydrogenase E1 component subunit beta: GL2_14050.
* [Dihydrolipoyllysine-residue succinyltransferase] S-glutaryldihydrolipoyllysine => Enzyme N6-(dihydrolipoyl)lysine + Glutaryl-CoA. Glutaryl-CoA + Enzyme N6-(dihydrolipoyl)lysine <=> CoA + [Dihydrolipoyllysine-residue succinyltransferase] S-glutaryldihydrolipoyllysine (R02571, EC 2.3.1.61). Catalysed by 2-oxoglutarate dehydrogenase E2 component (dihydrolipoamide succinyltransferase): sucB (GL2_24380).
* [Dihydrolipoyllysine-residue succinyltransferase] S-succinyldihydrolipoyllysine => Succinyl-CoA + Enzyme N6-(dihydrolipoyl)lysine. Succinyl-CoA + Enzyme N6-(dihydrolipoyl)lysine <=> CoA + [Dihydrolipoyllysine-residue succinyltransferase] S-succinyldihydrolipoyllysine (R02570, EC 2.3.1.61). Catalysed by 2-oxoglutarate dehydrogenase E2 component (dihydrolipoamide succinyltransferase): sucB.

## Modules complete in this genome
* Glycine cleavage system (M00621)
* Pyruvate oxidation, pyruvate => acetyl-CoA (M00307)
* Lipoic acid biosynthesis, plants and bacteria, octanoyl-ACP => dihydrolipoyl-E2/H (M00881)
